One subsystem of AGORA2 Corynebacterium matruchotii NCTC10254, a genome-scale metabolic model of Corynebacterium matruchotii NCTC10254, version 2.01: 43 reactions and 15 genes.

- N-Acetyl-beta-D-mannosaminyl-1,4-N-acetyl-D- glucosaminyldiphosphoundecaprenol + 45 CDPglycerol <-> 45 CMP + 45 H+ + Prenol-45n teichoic acid in the cytosol. CDP-glycerol polyglycerophosphate glycerophosphotransferase, no gene assigned.
- 45 D-alanine + 45 ATP + Prenol-45n teichoic acid -> 45 AMP + 45 H2O + 45 Diphosphate + Prenol-45n teichoic acid-alanine substituted in the cytosol. D-alanine-polyphosphoribitol ligase, no gene assigned.
- Peptidoglycan polymer (n-1 subunits) + Prenol-45n teichoic acid-alanine substituted <-> glycerol teichoic acid (n=45), linked, D-ala substituted + Undecaprenyl phosphate in the cytosol. Teichoic acid D-alanine substituted export, no gene assigned.
- UDP-N-acetyl-alpha-D-glucosamine(2-) + Undecaprenyl phosphate -> UMP + Undecaprenyl diphospho N-acetyl-glucosamine in the cytosol. UDP-N-acetylglucosamine:undecaprenylphosphate N-acetylglucosamine -1-phosphate transferase (EC 2.7.8.33), encoded by DR045_RS12815.
- H2O + 30 UDP-N-acetyl-D-galactosamine(2-) + 30 UDPglucose <-> minor teichoic acid (acetylgalactosamine glucose phosphate, n=30) + 30 UDP + 30 UMP in the cytosol. Minor teichoic acid synthesis (n=30), no gene assigned.
- UDP-N-acetylmuramoyl-L-alanyl-gamma-D-glutamyl-L-lysyl-D-alanyl-D-alanine + Undecaprenyl phosphate -> Undecaprenyl-diphospho-N-acetylmuramoyl-L-alanyl-gamma-D-glutamyl-L-lysyl-D-alanyl-D-alanine + UMP in the cytosol. phospho-N-acetylmuramoyl-pentapeptide-transferase (gamma-glutamate) (EC 2.7.8.13), encoded by DR045_RS04960.
- Undecaprenyl-diphospho-N-acetylmuramoyl-L-alanyl-gamma-D-glutamyl-L-lysyl-D-alanyl-D-alanine + UDP-N-acetyl-alpha-D-glucosamine(2-) -> H+ + Undecaprenyl-diphospho-N-acetylmuramoyl-(N-acetylglucosamine)-L-alanyl-gamma-D-glutamyl-L-lysyl-D-alanyl-D-alanine + UDP in the cytosol. UDP-N-acetylglucosamine-N-acetylmuramyl-(pentapeptide)pyrophosphoryl-undecaprenol N-acetylglucosamine transferase (EC 2.4.1.227), encoded by DR045_RS04975.
- ATP + Ammonium + Undecaprenyl-diphospho-N-acetylmuramoyl-(N-acetylglucosamine)-L-alanyl-gamma-D-glutamyl-L-lysyl-D-alanyl-D-alanine -> ADP + H+ + phosphate + Undecaprenyl-diphospho-N-acetylmuramoyl-(N-acetylglucosamine)-L-alanyl-D-isoglutaminyl-L-lysyl-D-alanyl-D-alanine in the cytosol. glutamine synthetase (uaaGgla) (EC 6.3.1.2), encoded by DR045_RS06335 or DR045_RS04710.
- Undecaprenyl phosphate + UDP-N-acetylmuramoyl-L-alanyl-D-glutamyl-meso-2,6-diaminopimeloyl-D-alanyl-D-alanine -> Undecaprenyl-diphospho-N-acetylmuramoyl-L-alanyl-D-glutamyl-meso-2,6-diaminopimeloyl-D-alanyl-D-alanine + UMP in the cytosol. phospho-N-acetylmuramoyl-pentapeptide-transferase (meso-2,6-diaminopimelate) (EC 2.7.8.13), encoded by DR045_RS04960.
- UDP-N-acetyl-alpha-D-glucosamine(2-) + Undecaprenyl-diphospho-N-acetylmuramoyl-L-alanyl-D-glutamyl-meso-2,6-diaminopimeloyl-D-alanyl-D-alanine -> H+ + Undecaprenyl-diphospho-N-acetylmuramoyl-(N-acetylglucosamine)-L-ala-D-glu-meso-2,6-diaminopimeloyl-D-ala-D-ala + UDP in the cytosol. UDP-N-acetylglucosamine-N-acetylmuramyl-(pentapeptide)pyrophosphoryl-undecaprenol N-acetylglucosamine transferase (EC 2.4.1.227), encoded by DR045_RS04975.
- ATP + Ammonium + Undecaprenyl-diphospho-N-acetylmuramoyl-(N-acetylglucosamine)-L-ala-D-glu-meso-2,6-diaminopimeloyl-D-ala-D-ala -> ADP + H+ + phosphate + Undecaprenyl-diphospho-N-acetylmuramoyl-(N-acetylglucosamine)-L-alanyl-D-glutaminyl-meso-2,6-diaminopimeloyl-D-alanyl-D-alanine in the cytosol. glutamine synthetase (uaagmda) (EC 6.3.1.2), encoded by DR045_RS06335 or DR045_RS04710.
- Peptidoglycan polymer (n-1 subunits) + H+ + Undecaprenyl-diphospho-N-acetylmuramoyl-(N-acetylglucosamine)-L-ala-D-glu-meso-2,6-diaminopimeloyl-D-ala-D-ala -> Peptidoglycan polymer (n subunits) + CO2 + Undecaprenyl diphosphate in the cytosol. Peptidoglycan subunit synthesis, encoded by DR045_RS00610 or DR045_RS04470.
- H2O + Undecaprenyl diphosphate -> H+ + phosphate + Undecaprenyl phosphate in the cytosol. undecaprenyl-diphosphatase (EC 3.6.1.27), encoded by DR045_RS08270.
- Peptidoglycan polymer (n-1 subunits) + Prenol-45n teichoic acid-glucose substituted <-> glycerol teichoic acid (n=45), linked, glucose substituted + Undecaprenyl phosphate in the cytosol. Teichoic acid glucose substituted export, no gene assigned.
- Peptidoglycan polymer (n-1 subunits) + Prenol-45n teichoic acid <-> glycerol teichoic acid (n=45), linked, unsubstituted + Undecaprenyl phosphate in the cytosol. Teichoic acid unsubstituted export, no gene assigned.
- Prenol-45n teichoic acid + 45 UDPglucose <-> 45 H+ + Prenol-45n teichoic acid-glucose substituted + 45 UDP in the cytosol. Polyglycerol-phosphate alpha-glucosyltransferase, encoded by DR045_RS04850.
- Acetyl-CoA + D-Glucosamine 1-phosphate -> N-Acetyl-D-glucosamine 1-phosphate + CoA + H+ in the cytosol. glucosamine-1-phosphate N-acetyltransferase (EC 2.3.1.157), encoded by DR045_RS10040 and DR045_RS10040.
- ATP + Ammonium + Undecaprenyl-diphospho-N-acetylmuramoyl-(N-acetylglucosamine)-L-alanyl-D-glutamyl-L-lysyl-D-alanyl-D-alanine -> ADP + H+ + phosphate + Undecaprenyl-diphospho-N-acetylmuramoyl-(N-acetylglucosamine)-L-alanyl-D-glutaminyl-L-lysyl-D-alanyl-D-alanine in the cytosol. glutamine synthetase (uaaAgld) (EC 6.3.1.2), encoded by DR045_RS04710 or DR045_RS06335.
- D-Glucosamine 1-phosphate <-> D-Glucosamine 6-phosphate in the cytosol. phosphoglucosamine mutase (EC 5.4.2.10), encoded by DR045_RS01795.
- Myristoyllipoteichoic acid (n=24), linked, unsubstituted + 24 UDPglucose <-> 24 H+ + Myristoyllipoteichoic acid (n=24), linked, glucose substituted + 24 UDP in the cytosol. Myristoyl-lipoteichoic acid synthesis n=24 linked glucose substituted, encoded by DR045_RS04850.
- Palmitoyllipoteichoic acid (n=24), linked, unsubstituted + 24 UDPglucose <-> 24 H+ + Palmitoyllipoteichoic acid (n=24), linked, glucose substituted + 24 UDP in the cytosol. Palmitoyl-lipoteichoic acid synthesis n=24 linked glucose substituted, encoded by DR045_RS04850.
- Stearoyllipoteichoic acid (n=24), linked, unsubstituted + 24 UDPglucose <-> 24 H+ + Stearoyllipoteichoic acid (n=24), linked, glucose substituted + 24 UDP in the cytosol. Stearoyl-lipoteichoic acsd synthesis n=24 linked glucose substituted, encoded by DR045_RS04850.
- Anteisopentadecanoyllipoteichoic acid (n=24), linked, unsubstituted + 24 UDPglucose <-> Anteisopentadecanoyllipoteichoic acid (n=24), linked, glucose substituted + 24 H+ + 24 UDP in the cytosol. Anteisopentadecanoyl-lipoteichoic acid synthesis n=24 linked glucose substituted, encoded by DR045_RS04850.
- Anteisoheptadecanoyllipoteichoic acid (n=24), linked, unsubstituted + 24 UDPglucose <-> Anteisoheptadecanoyllipoteichoic acid (n=24), linked, glucose substituted + 24 H+ + 24 UDP in the cytosol. Anteisoheptadecanoyl-lipoteichoic acid synthesis n=24 linked glucose substituted, encoded by DR045_RS04850.
- Isotetradecanoyllipoteichoic acid (n=24), linked, unsubstituted + 24 UDPglucose <-> 24 H+ + Isotetradecanoyllipoteichoic acid (n=24), linked, glucose substituted + 24 UDP in the cytosol. Isotetradecanoyl-lipoteichoic acid synthesis n=24 linked glucose substituted, encoded by DR045_RS04850.
- Isopentadecanoyllipoteichoic acid (n=24), linked, unsubstituted + 24 UDPglucose <-> 24 H+ + Isopentadecanoyllipoteichoic acid (n=24), linked, glucose substituted + 24 UDP in the cytosol. Isopentadecanoyl-lipoteichoic acid synthesis n=24 linked glucose substituted, encoded by DR045_RS04850.
- Isohexadecanoyllipoteichoic acid (n=24), linked, unsubstituted + 24 UDPglucose <-> 24 H+ + Isohexadecanoyllipoteichoic acid (n=24), linked, glucose substituted + 24 UDP in the cytosol. Isohexadecanoyl-lipoteichoic acid synthesis n=24 linked glucose substituted, encoded by DR045_RS04850.
- Isoheptadecanoyllipoteichoic acid (n=24), linked, unsubstituted + 24 UDPglucose <-> 24 H+ + Isoheptadecanoyllipoteichoic acid (n=24), linked, glucose substituted + 24 UDP in the cytosol. Isoheptadecanoyl-lipoteichoic acid synthesis n=24 linked glucose substituted, encoded by DR045_RS04850.
- Myristoyllipoteichoic acid (n=24), linked, unsubstituted + 24 UDP-N-acetyl-alpha-D-glucosamine(2-) <-> 24 H+ + Myristoyllipoteichoic acid (n=24), linked, N-acetyl-D-glucosamine + 24 UDP in the cytosol. myristoyl-lipoteichoic acid synthesis (n=24), linked, N-acetylglucosamine substituted (EC 2.7.8.-), encoded by DR045_RS12815.
- Palmitoyllipoteichoic acid (n=24), linked, unsubstituted + 24 UDP-N-acetyl-alpha-D-glucosamine(2-) <-> 24 H+ + Palmitoyllipoteichoic acid (n=24), linked, N-acetyl-D-glucosamine + 24 UDP in the cytosol. palmitoyl-lipoteichoic acid synthesis (n=24), linked, N-acetylglucosamine substituted (EC 2.7.8.-), encoded by DR045_RS12815.
- Stearoyllipoteichoic acid (n=24), linked, unsubstituted + 24 UDP-N-acetyl-alpha-D-glucosamine(2-) <-> 24 H+ + Stearoyllipoteichoic acid (n=24), linked, N-acetyl-D-glucosamine + 24 UDP in the cytosol. stearoyl-lipoteichoic acid synthesis (n=24), linked, N-acetylglucosamine substituted (EC 2.7.8.-), encoded by DR045_RS12815.
- Anteisopentadecanoyllipoteichoic acid (n=24), linked, unsubstituted + 24 UDP-N-acetyl-alpha-D-glucosamine(2-) <-> Anteisopentadecanoyllipoteichoic acid (n=24), linked, N-acetyl-D-glucosamine + 24 H+ + 24 UDP in the cytosol. anteisopentadecanoyl-lipoteichoic acid synthesis (n=24), linked, N-acetylglucosamine substituted (EC 2.7.8.-), encoded by DR045_RS12815.
- Anteisoheptadecanoyllipoteichoic acid (n=24), linked, unsubstituted + 24 UDP-N-acetyl-alpha-D-glucosamine(2-) <-> Anteisoheptadecanoyllipoteichoic acid (n=24), linked, N-acetyl-D-glucosamine + 24 H+ + 24 UDP in the cytosol. anteisoheptadecanoyl-lipoteichoic acid synthesis (n=24), linked, N-acetylglucosamine substituted (EC 2.7.8.-), encoded by DR045_RS12815.
- Isotetradecanoyllipoteichoic acid (n=24), linked, unsubstituted + 24 UDP-N-acetyl-alpha-D-glucosamine(2-) <-> 24 H+ + Isotetradecanoyllipoteichoic acid (n=24), linked, N-acetyl-D-glucosamine + 24 UDP in the cytosol. isotetradecanoyl-lipoteichoic acid synthesis (n=24), linked, N-acetylglucosamine substituted (EC 2.7.8.-), encoded by DR045_RS12815.
- Isopentadecanoyllipoteichoic acid (n=24), linked, unsubstituted + 24 UDP-N-acetyl-alpha-D-glucosamine(2-) <-> 24 H+ + Isopentadecanoyllipoteichoic acid (n=24), linked, N-acetyl-D-glucosamine + 24 UDP in the cytosol. isopentadecanoyl-lipoteichoic acid synthesis (n=24), linked, N-acetylglucosamine substituted (EC 2.7.8.-), encoded by DR045_RS12815.
- Isohexadecanoyllipoteichoic acid (n=24), linked, unsubstituted + 24 UDP-N-acetyl-alpha-D-glucosamine(2-) <-> 24 H+ + Isohexadecanoyllipoteichoic acid (n=24), linked, N-acetyl-D-glucosamine + 24 UDP in the cytosol. isohexadecanoyl-lipoteichoic acid synthesis (n=24), linked, N-acetylglucosamine substituted (EC 2.7.8.-), encoded by DR045_RS12815.
- Isoheptadecanoyllipoteichoic acid (n=24), linked, unsubstituted + 24 UDP-N-acetyl-alpha-D-glucosamine(2-) <-> 24 H+ + Isoheptadecanoyllipoteichoic acid (n=24), linked, N-acetyl-D-glucosamine + 24 UDP in the cytosol. isoheptadecanoyl-lipoteichoic acid synthesis (n=24), linked, N-acetylglucosamine substituted (EC 2.7.8.-), encoded by DR045_RS12815.
- H+ + NADPH + UDP-N-acetyl-3-O-(1-carboxyvinyl)-D-glucosamine -> NADP+ + UDP-N-acetylmuramate in the cytosol. UDP-N-acetylenolpyruvoylglucosamine reductase (EC 1.1.1.158), encoded by DR045_RS02900.
- L-alanine + ATP + UDP-N-acetylmuramate -> ADP + H+ + phosphate + UDP-N-acetylmuramoyl-L-alanine in the cytosol. UDP-N-acetylmuramoyl-L-alanine synthetase (EC 6.3.2.8), encoded by DR045_RS04980.
- ATP + D-Glutamate + UDP-N-acetylmuramoyl-L-alanine -> ADP + H+ + phosphate + UDP-N-acetylmuramoyl-L-alanyl-D-glutamate in the cytosol. UDP-N-acetylmuramoyl-L-alanyl-D-glutamate synthetase (EC 6.3.2.9), encoded by DR045_RS04965.
- meso-2,6-Diaminoheptanedioate + ATP + UDP-N-acetylmuramoyl-L-alanyl-D-glutamate -> ADP + H+ + phosphate + UDP-N-acetylmuramoyl-L-alanyl-D-gamma-glutamyl-meso-2,6-diaminopimelate in the cytosol. UDP-N-acetylmuramoyl-L-alanyl-D-glutamyl-meso-2,6-diaminopimelate synthetase (EC 6.3.2.13), encoded by DR045_RS04950.
- D-Alanyl-D-alanine + ATP + UDP-N-acetylmuramoyl-L-alanyl-D-gamma-glutamyl-meso-2,6-diaminopimelate -> ADP + H+ + phosphate + UDP-N-acetylmuramoyl-L-alanyl-D-glutamyl-meso-2,6-diaminopimeloyl-D-alanyl-D-alanine in the cytosol. UDP-N-acetylmuramoyl-L-alanyl-D-glutamyl-meso-2,6-diaminopimeloyl-D-alanyl-D-alanine synthetase (EC 6.3.2.15), no gene assigned.
- Farnesyl diphosphate + 8 Isopentenyl diphosphate -> 8 Diphosphate + Undecaprenyl diphosphate in the cytosol. Undecaprenyl diphosphate synthase (EC 2.5.1.31), no gene assigned.

Subsystem: Cell wall biosynthesis